One subsystem of . (ModelSEED/MicrobiomeNotebooks), a genome-scale metabolic model of Intestinibacter bartlettii DSM 16795: 7 reactions and 5 genes.
The model file names no subsystems; reactions are grouped by the subsystem or pathway that their identifiers have in BiGG, VMH, KEGG or MetaCyc, so a group may be only a fragment of its pathway.

reaction | equation | compartment | EC | gene rule | PMID
UDP-N-acetylmuramoyl-L-alanyl-D-glutamyl-L-lysine:alanyl-D-alanine | ATP + Ala-Ala + UDP-N-acetylmuramoyl-L-alanyl-gamma-D-glutamyl-L-lysine => ADP + Phosphate + H+ + UDPMurAc(oyl-L-Ala-D-gamma-Glu-L-Lys-D-Ala-D-Ala) | cytosol | 6.3.2.10 | ABMLLK_08080 | -
UDPMurAc(oyl-L-Ala-D-gamma-Glu-L-Lys-D-Ala-D-Ala):undecaprenyl-phosphate phospho-N-acetylmuramoyl-pentapeptide-transferase | Undecaprenylphosphate + UDPMurAc(oyl-L-Ala-D-gamma-Glu-L-Lys-D-Ala-D-Ala) <=> UMP + MurAc(oyl-L-Ala-D-gamma-Glu-L-Lys-D-Ala-D-Ala)-diphospho- undecaprenol | cytosol | 2.7.8.13 | ABMLLK_04395 | -
UDP-N-acetylmuramoyl-L-alanyl-gamma-D-glutamyl-meso-2,6-diaminopimeloyl-D-alanyl-D-alanine:undecaprenyl-phosphate phospho-N-acetylmuramoyl-pentapeptide-transferase | Undecaprenylphosphate + UDP-N-acetylmuramoyl-L-alanyl-D-glutamyl-6-carboxy-L-lysyl-D-alanyl- D-alanine <=> UMP + Undecaprenyl-diphospho-N-acetylmuramoyl-L-alanyl-D-glutamyl-meso-2-6-diaminopimeloyl-D-alanyl-D-alanine | cytosol | 2.7.8.13 | ABMLLK_04395 | -
UDP-N-acetyl-D-glucosamine:undecaprenyl-diphospho-N-acetylmuramoyl-L-alanyl-gamma-D-glutamyl-meso-2,6-diaminopimeloyl-D-alanyl-D-alanine 4-beta-N-acetylglucosaminlytransferase | UDP-N-acetylglucosamine + Undecaprenyl-diphospho-N-acetylmuramoyl-L-alanyl-D-glutamyl-meso-2-6-diaminopimeloyl-D-alanyl-D-alanine <=> UDP + Undecaprenyl-diphospho-N-acetylmuramoyl--N-acetylglucosamine-L-ala-D-glu-meso-2-6-diaminopimeloyl-D-ala-D-ala | cytosol | 2.4.1.227 | ABMLLK_04410 | -
UDP-N-acetyl-D-glucosamine:N-acetyl-alpha-D-muramyl(oyl-L-Ala-gamma-D-Glu-L-Lys-D-Ala-D-Ala)-diphosphoundecaprenol 4-beta-N-acetylglucosaminlytransferase | UDP-N-acetylglucosamine + MurAc(oyl-L-Ala-D-gamma-Glu-L-Lys-D-Ala-D-Ala)-diphospho- undecaprenol <=> UDP + Undecaprenyl-diphospho-N-acetylmuramoyl-(N-acetylglucosamine)-L-alanyl-gamma-D-glutamyl-L-lysyl-D-alanyl-D-alanine | cytosol | 2.4.1.227 | ABMLLK_04410 | -
Undecaprenyl-diphospho-N-acetylmuramoyl-(N-acetylglucosamine)-L-alanyl-gamma-D-glutamyl-L-lysyl-D-alanyl-D-alanine:ammonia ligase (ADP-forming) | ATP + NH3 + Undecaprenyl-diphospho-N-acetylmuramoyl-(N-acetylglucosamine)-L-alanyl-gamma-D-glutamyl-L-lysyl-D-alanyl-D-alanine => ADP + Phosphate + H+ + Undecaprenyl-diphospho-N-acetylmuramoyl-(N-acetylglucosamine)-L-alanyl-D-isoglutaminyl-L-lysyl-D-alanyl-D-alanine | cytosol | 6.3.5.- | ABMLLK_07990 | -
Undecaprenyl-diphosphate phosphohydrolase | H2O + Bactoprenyl diphosphate => Phosphate + 2 H+ + Undecaprenylphosphate | cytosol | 3.6.1.27 | ABMLLK_12405 | -

Subsystem: Peptidoglycan biosynthesis